Citric acid cycle in Finegoldia magna ATCC 53516
Subsystem of AGORA2 Finegoldia magna ATCC 53516, a genome-scale metabolic model of Finegoldia magna ATCC 53516, version 2.01. It holds 9 reactions and 1 gene.

- FADH2 + Ubiquinone-8 ⇌ FAD + Ubiquinol-8 in the cytosol. succinate dehyrdogenase (EC 1.3.99.1), no gene assigned.
- Citrate ⇌ Isocitrate in the cytosol. Aconitase (EC 4.2.1.3), no gene assigned.
- Isocitrate + NADP+ → 2-Oxoglutarate + CO2 + NADPH in the cytosol. Isocitrate Dehydrogenase (NADP) (EC 1.1.1.42), no gene assigned.
- Acetyl-CoA + H2O + Oxaloacetate → Citrate + CoA + H+ in the cytosol. citrate synthase (EC 2.3.3.1, 2.3.3.16, 2.3.3.3), no gene assigned.
- Fumarate + Ubiquinol-8 → Ubiquinone-8 + Succinate in the cytosol. fumarate reductase (EC 1.3.99.1), no gene assigned.
- FAD + Succinate ⇌ FADH2 + Fumarate in the cytosol. succinate dehydrogenase (EC 1.3.5.2), no gene assigned.
- Fumarate + H2O ⇌ L-malate in the cytosol. Fumarase (EC 4.2.1.2), encoded by 525282.5.691_36.peg.
- L-malate + NAD+ ⇌ H+ + NADH + Oxaloacetate in the cytosol. Malate Dehydrogenase (EC 1.1.1.299, 1.1.1.37), no gene assigned.
- Ubiquinone-8 + Succinate → Fumarate + Ubiquinol-8 in the cytosol. succinate dehydrogenase (irreversible) (EC 1.3.5.2), no gene assigned.